AGORA2 Escherichia coli BCE032 MS 12: Transport, periplasmatic (part 4 of 6)
Organism: Escherichia coli BCE032 MS 12
1156 reactions.

- ATP [cytosol] + glycine betaine [periplasm] + Water [cytosol] → ADP [cytosol] + glycine betaine [cytosol] + proton [cytosol] + hydrogenphosphate [cytosol]. Glycine betaine transport via ABC system, periplasmatic, no gene assigned.
- glycine betaine [periplasm] + proton [periplasm] ⇌ glycine betaine [cytosol] + proton [cytosol]. Glycine betaine transport via proton symport, reversible, periplasmatic, no gene assigned.
- Glycerol 3-phosphate [extracellular space] ⇌ Glycerol 3-phosphate [periplasm]. Glycerol 3-phosphate diffusion extracellular to periplasm, no gene assigned.
- ATP [cytosol] + Glycerol 3-phosphate [periplasm] + Water [cytosol] → ADP [cytosol] + Glycerol 3-phosphate [cytosol] + proton [cytosol] + hydrogenphosphate [cytosol]. sn-Glycerol 3-phosphate transport via ABC system, periplasmatic (EC 3.6.3.20), no gene assigned.
- Glycerol 3-phosphate [periplasm] + proton [periplasm] → Glycerol 3-phosphate [cytosol] + proton [cytosol]. glycerol-3-phosphate transport in via proton symport irreversible, periplasmatic, no gene assigned.
- glycolate [extracellular space] ⇌ glycolate [periplasm]. glycolate diffusion extracellular to periplasm, no gene assigned.
- glycolate [periplasm] + proton [periplasm] ⇌ glycolate [cytosol] + proton [cytosol]. glycolate transport via proton symport, reversible, periplasmatic, no gene assigned.
- Gly-Cys [extracellular space] ⇌ Gly-Cys [periplasm]. Gly-Cys diffusion extracellular to periplasm, no gene assigned.
- ATP [cytosol] + Gly-Cys [periplasm] + Water [cytosol] → ADP [cytosol] + Gly-Cys [cytosol] + proton [cytosol] + hydrogenphosphate [cytosol]. Gly-Cys ABC transporter, periplasmatic, no gene assigned.
- Glycerol [extracellular space] ⇌ Glycerol [periplasm]. Glycerol diffusion extracellular to periplasm, no gene assigned.
- Glycerol [cytosol] ⇌ Glycerol [periplasm]. Glycerol Transport via Channel, periplasmatic, no gene assigned.
- Glycyl-L-glutamine [extracellular space] ⇌ Glycyl-L-glutamine [periplasm]. Glycyl-L-glutamine diffusion extracellular to periplasm, no gene assigned.
- ATP [cytosol] + Glycyl-L-glutamine [periplasm] + Water [cytosol] → ADP [cytosol] + Glycyl-L-glutamine [cytosol] + proton [cytosol] + hydrogenphosphate [cytosol]. Glycyl-L-glutamine transport via ABC system, periplasmatic, no gene assigned.
- Glycyl-L-glutamate [extracellular space] ⇌ Glycyl-L-glutamate [periplasm]. Glycyl-L-glutamate diffusion extracellular to periplasm, no gene assigned.
- ATP [cytosol] + Glycyl-L-glutamate [periplasm] + Water [cytosol] → ADP [cytosol] + Glycyl-L-glutamate [cytosol] + proton [cytosol] + hydrogenphosphate [cytosol]. Glycyl-L-glutamate transport via ABC system, periplasmatic, no gene assigned.
- Glycylleucine [extracellular space] ⇌ Glycylleucine [periplasm]. Glycylleucine diffusion extracellular to periplasm, no gene assigned.
- Glycylleucine [periplasm] + proton [periplasm] → Glycylleucine [cytosol] + proton [cytosol]. Transport of Glycylleucine by the Apical Pept1 Amino Acid Transporters, periplasmatic, no gene assigned.
- Glycyl-L-methionine [extracellular space] ⇌ Glycyl-L-methionine [periplasm]. Glycyl-L-methionine diffusion extracellular to periplasm, no gene assigned.
- ATP [cytosol] + Glycyl-L-methionine [periplasm] + Water [cytosol] → ADP [cytosol] + Glycyl-L-methionine [cytosol] + proton [cytosol] + hydrogenphosphate [cytosol]. Glycyl-L-methionine transport via ABC system, periplasmatic, no gene assigned.
- Glycylphenylalanine [extracellular space] ⇌ Glycylphenylalanine [periplasm]. Glycylphenylalanine diffusion extracellular to periplasm, no gene assigned.
- ATP [cytosol] + Glycylphenylalanine [periplasm] + Water [cytosol] → ADP [cytosol] + Glycylphenylalanine [cytosol] + proton [cytosol] + hydrogenphosphate [cytosol]. Glycyl-L-phenylalanine transport via ABC system, periplasmatic, no gene assigned.
- Glycylproline [extracellular space] ⇌ Glycylproline [periplasm]. Glycylproline diffusion extracellular to periplasm, no gene assigned.
- ATP [cytosol] + Glycylproline [periplasm] + Water [cytosol] → ADP [cytosol] + Glycylproline [cytosol] + proton [cytosol] + hydrogenphosphate [cytosol]. Glycyl-L-proline transport via ABC system, periplasmatic, no gene assigned.
- Glycyl-L-tyrosine [extracellular space] ⇌ Glycyl-L-tyrosine [periplasm]. Glycyl-L-tyrosine diffusion extracellular to periplasm, no gene assigned.
- ATP [cytosol] + Glycyl-L-tyrosine [periplasm] + Water [cytosol] → ADP [cytosol] + Glycyl-L-tyrosine [cytosol] + proton [cytosol] + hydrogenphosphate [cytosol]. Glycyl-L-tyrosine transport via ABC system, periplasmatic, no gene assigned.
- Glycine [extracellular space] ⇌ Glycine [periplasm]. Glycine diffusion extracellular to periplasm, no gene assigned.
- Glycine [periplasm] + proton [periplasm] ⇌ Glycine [cytosol] + proton [cytosol]. Glycine Reversible Transport via Proton Symport, periplasmatic, no gene assigned.
- Gemfibrozil 1-O-Beta-Glucuronide [extracellular space] ⇌ Gemfibrozil 1-O-Beta-Glucuronide [periplasm]. Gemfibrozil 1-O-Beta-Glucuronide diffusion extracellular to periplasm, no gene assigned.
- Gemfibrozil 1-O-Beta-Glucuronide [periplasm] + proton [periplasm] → Gemfibrozil 1-O-Beta-Glucuronide [cytosol] + proton [cytosol]. Glucuronate transport in via proton symport Gemfibrozil 1-O-Beta-Glucuronide, periplasmatic, no gene assigned.
- M3 Glucuronide [extracellular space] ⇌ M3 Glucuronide [periplasm]. M3 Glucuronide diffusion extracellular to periplasm, no gene assigned.
- M3 Glucuronide [periplasm] + proton [periplasm] → M3 Glucuronide [cytosol] + proton [cytosol]. Glucuronate transport in via proton symport M3 Glucuronide, periplasmatic, no gene assigned.
- Gemfibrozil M3 (Benzoic Acid Metabolite) [cytosol] → Gemfibrozil M3 (Benzoic Acid Metabolite) [periplasm]. beta-glucuronidase reaction product export Gemfibrozil M3 (Benzoic Acid Metabolite), periplasmatic, no gene assigned.
- Gemfibrozil M3 (Benzoic Acid Metabolite) [extracellular space] ⇌ Gemfibrozil M3 (Benzoic Acid Metabolite) [periplasm]. Gemfibrozil M3 (Benzoic Acid Metabolite) diffusion extracellular to periplasm, no gene assigned.
- M2 Glucuronide [extracellular space] ⇌ M2 Glucuronide [periplasm]. M2 Glucuronide diffusion extracellular to periplasm, no gene assigned.
- M2 Glucuronide [periplasm] + proton [periplasm] → M2 Glucuronide [cytosol] + proton [cytosol]. Glucuronate transport in via proton symport M2 Glucuronide, periplasmatic, no gene assigned.
- Gemfibrozil M2 (Benzyl Alcohol Metabolite) [cytosol] → Gemfibrozil M2 (Benzyl Alcohol Metabolite) [periplasm]. beta-glucuronidase reaction product export Gemfibrozil M2 (Benzyl Alcohol Metabolite), periplasmatic, no gene assigned.
- Gemfibrozil M2 (Benzyl Alcohol Metabolite) [extracellular space] ⇌ Gemfibrozil M2 (Benzyl Alcohol Metabolite) [periplasm]. Gemfibrozil M2 (Benzyl Alcohol Metabolite) diffusion extracellular to periplasm, no gene assigned.
- M1 Glucuronide [extracellular space] ⇌ M1 Glucuronide [periplasm]. M1 Glucuronide diffusion extracellular to periplasm, no gene assigned.
- M1 Glucuronide [periplasm] + proton [periplasm] → M1 Glucuronide [cytosol] + proton [cytosol]. Glucuronate transport in via proton symport M1 Glucuronide, periplasmatic, no gene assigned.
- Gemfibrozil M1 (4-Ring Hydroxylated Metabolite) [cytosol] → Gemfibrozil M1 (4-Ring Hydroxylated Metabolite) [periplasm]. beta-glucuronidase reaction product export Gemfibrozil M1 (4-Ring Hydroxylated Metabolite), periplasmatic, no gene assigned.
- Gemfibrozil M1 (4-Ring Hydroxylated Metabolite) [extracellular space] ⇌ Gemfibrozil M1 (4-Ring Hydroxylated Metabolite) [periplasm]. Gemfibrozil M1 (4-Ring Hydroxylated Metabolite) diffusion extracellular to periplasm, no gene assigned.
- Gemfibrozil [cytosol] → Gemfibrozil [periplasm]. beta-glucuronidase reaction product export Gemfibrozil, periplasmatic, no gene assigned.
- Gemfibrozil [extracellular space] ⇌ Gemfibrozil [periplasm]. Gemfibrozil diffusion extracellular to periplasm, no gene assigned.
- Guanosine [extracellular space] ⇌ Guanosine [periplasm]. Guanosine diffusion extracellular to periplasm, no gene assigned.
- Guanosine [periplasm] + proton [periplasm] ⇌ Guanosine [cytosol] + proton [cytosol]. Guanosine Transport in via Proton Symport Reversible, periplasmatic, no gene assigned.
- glucuronide-thiomethyl-acetaminophen conjugate [extracellular space] ⇌ glucuronide-thiomethyl-acetaminophen conjugate [periplasm]. glucuronide-thiomethyl-acetaminophen conjugate diffusion extracellular to periplasm, no gene assigned.
- glucuronide-thiomethyl-acetaminophen conjugate [periplasm] + proton [periplasm] → glucuronide-thiomethyl-acetaminophen conjugate [cytosol] + proton [cytosol]. Glucuronate transport in via proton symport glucuronide-thiomethyl-acetaminophen conjugate, periplasmatic, no gene assigned.
- Water [extracellular space] ⇌ Water [periplasm]. Water diffusion extracellular to periplasm, no gene assigned.
- Water [periplasm] ⇌ Water [cytosol]. H2O Transport via Diffusion, periplasmatic, no gene assigned.
- Hydrogen [cytosol] ⇌ Hydrogen [periplasm]. hydrogen transport, periplasmatic, no gene assigned.
- Hydrogen [extracellular space] ⇌ Hydrogen [periplasm]. Hydrogen diffusion extracellular to periplasm, no gene assigned.
- Hexadecanoate (n-C16:0) [extracellular space] ⇌ Hexadecanoate (n-C16:0) [periplasm]. Hexadecanoate (n-C16:0) diffusion extracellular to periplasm, no gene assigned.
- proton [periplasm] + Hexadecanoate (n-C16:0) [periplasm] → proton [cytosol] + Hexadecanoate (n-C16:0) [cytosol]. Hexadecanoate transport via proton symport, periplasmatic, no gene assigned.
- hexanesulfonate [extracellular space] ⇌ hexanesulfonate [periplasm]. hexanesulfonate diffusion extracellular to periplasm, no gene assigned.
- ATP [cytosol] + Water [cytosol] + hexanesulfonate [periplasm] → ADP [cytosol] + proton [cytosol] + hexanesulfonate [cytosol] + hydrogenphosphate [cytosol]. hexanesulfonate transport via ABC system, periplasmatic, no gene assigned.
- ATP [cytosol] + Water [cytosol] + Hg2+ [cytosol] → ADP [cytosol] + proton [cytosol] + Hg2+ [periplasm] + hydrogenphosphate [cytosol]. Mercury (Hg+2) ABC transporter, periplasmatic, no gene assigned.
- Hg2+ [extracellular space] ⇌ Hg2+ [periplasm]. Hg2+ diffusion extracellular to periplasm, no gene assigned.
- L-histidine [extracellular space] ⇌ L-histidine [periplasm]. L-histidine diffusion extracellular to periplasm, no gene assigned.
- L-histidine [cytosol] ⇌ L-histidine [periplasm]. Transport of L-Histidine by Y+ Transporter, periplasmatic, no gene assigned.
- ATP [cytosol] + Water [cytosol] + L-histidine [periplasm] → ADP [cytosol] + proton [cytosol] + L-histidine [cytosol] + hydrogenphosphate [cytosol]. L-histidine transport via ABC system, periplasmatic (EC 3.6.3.21), no gene assigned.
- proton [periplasm] + L-histidine [periplasm] → proton [cytosol] + L-histidine [cytosol]. L histidine transport in via proton symport, periplasmatic, no gene assigned.
- Hesperetin 3,7-Diglucuronide [extracellular space] ⇌ Hesperetin 3,7-Diglucuronide [periplasm]. Hesperetin 3,7-Diglucuronide diffusion extracellular to periplasm, no gene assigned.
- proton [periplasm] + Hesperetin 3,7-Diglucuronide [periplasm] → proton [cytosol] + Hesperetin 3,7-Diglucuronide [cytosol]. Glucuronate transport in via proton symport Hesperetin 3 7-Diglucuronide, periplasmatic, no gene assigned.
- Hesperetin 3-O-Glucuronide 7-Sulfate [extracellular space] ⇌ Hesperetin 3-O-Glucuronide 7-Sulfate [periplasm]. Hesperetin 3-O-Glucuronide 7-Sulfate diffusion extracellular to periplasm, no gene assigned.
- proton [periplasm] + Hesperetin 3-O-Glucuronide 7-Sulfate [periplasm] → proton [cytosol] + Hesperetin 3-O-Glucuronide 7-Sulfate [cytosol]. Glucuronate transport in via proton symport Hesperetin 3-O-Glucuronide 7-Sulfate, periplasmatic, no gene assigned.
- Hesperetin 3-O-Glucuronide (Aglycone Of Hesperidin) [extracellular space] ⇌ Hesperetin 3-O-Glucuronide (Aglycone Of Hesperidin) [periplasm]. Hesperetin 3-O-Glucuronide (Aglycone Of Hesperidin) diffusion extracellular to periplasm, no gene assigned.
- proton [periplasm] + Hesperetin 3-O-Glucuronide (Aglycone Of Hesperidin) [periplasm] → proton [cytosol] + Hesperetin 3-O-Glucuronide (Aglycone Of Hesperidin) [cytosol]. Glucuronate transport in via proton symport Hesperetin 3-O-Glucuronide (Aglycone Of Hesperidin), periplasmatic, no gene assigned.
- Hesperetin 3-O-Glucuronide (Aglycone Of Hesperidin) [cytosol] → Hesperetin 3-O-Glucuronide (Aglycone Of Hesperidin) [periplasm]. beta-glucuronidase reaction product export Hesperetin 3-O-Glucuronide (Aglycone Of Hesperidin), periplasmatic, no gene assigned.
- Hesperetin 3-O-Sulfate [cytosol] → Hesperetin 3-O-Sulfate [periplasm]. beta-glucuronidase reaction product export Hesperetin 3-O-Sulfate, periplasmatic, no gene assigned.
- Hesperetin 3-O-Sulfate [extracellular space] ⇌ Hesperetin 3-O-Sulfate [periplasm]. Hesperetin 3-O-Sulfate diffusion extracellular to periplasm, no gene assigned.
- Hesperetin 7-O-Glucuronide 3-Sulfate [extracellular space] ⇌ Hesperetin 7-O-Glucuronide 3-Sulfate [periplasm]. Hesperetin 7-O-Glucuronide 3-Sulfate diffusion extracellular to periplasm, no gene assigned.
- proton [periplasm] + Hesperetin 7-O-Glucuronide 3-Sulfate [periplasm] → proton [cytosol] + Hesperetin 7-O-Glucuronide 3-Sulfate [cytosol]. Glucuronate transport in via proton symport Hesperetin 7-O-Glucuronide 3-Sulfate, periplasmatic, no gene assigned.
- Hesperetin 7-O-Glucuronide (Aglycone Of Hesperidin) [extracellular space] ⇌ Hesperetin 7-O-Glucuronide (Aglycone Of Hesperidin) [periplasm]. Hesperetin 7-O-Glucuronide (Aglycone Of Hesperidin) diffusion extracellular to periplasm, no gene assigned.
- proton [periplasm] + Hesperetin 7-O-Glucuronide (Aglycone Of Hesperidin) [periplasm] → proton [cytosol] + Hesperetin 7-O-Glucuronide (Aglycone Of Hesperidin) [cytosol]. Glucuronate transport in via proton symport Hesperetin 7-O-Glucuronide (Aglycone Of Hesperidin), periplasmatic, no gene assigned.
- Hesperetin 7-O-Glucuronide (Aglycone Of Hesperidin) [cytosol] → Hesperetin 7-O-Glucuronide (Aglycone Of Hesperidin) [periplasm]. beta-glucuronidase reaction product export Hesperetin 7-O-Glucuronide (Aglycone Of Hesperidin), periplasmatic, no gene assigned.
- Hesperetin 7-O-Sulfate [cytosol] → Hesperetin 7-O-Sulfate [periplasm]. beta-glucuronidase reaction product export Hesperetin 7-O-Sulfate, periplasmatic, no gene assigned.
- Hesperetin 7-O-Sulfate [extracellular space] ⇌ Hesperetin 7-O-Sulfate [periplasm]. Hesperetin 7-O-Sulfate diffusion extracellular to periplasm, no gene assigned.
- Hesperetin [cytosol] → Hesperetin [periplasm]. beta-glucuronidase reaction product export Hesperetin, periplasmatic, no gene assigned.
- Hesperetin [extracellular space] ⇌ Hesperetin [periplasm]. Hesperetin diffusion extracellular to periplasm, no gene assigned.
- Hypoxanthine [extracellular space] ⇌ Hypoxanthine [periplasm]. Hypoxanthine diffusion extracellular to periplasm, no gene assigned.
- Hypoxanthine [periplasm] → Hypoxanthine [cytosol]. Hypoxanthine transport irreversible, periplasmatic, no gene assigned.
- proton [extracellular space] ⇌ proton [periplasm]. proton diffusion extracellular to periplasm, no gene assigned.
- ibuprofen acyl glucuronide [extracellular space] ⇌ ibuprofen acyl glucuronide [periplasm]. ibuprofen acyl glucuronide diffusion extracellular to periplasm, no gene assigned.
- proton [periplasm] + ibuprofen acyl glucuronide [periplasm] → proton [cytosol] + ibuprofen acyl glucuronide [cytosol]. Glucuronate transport in via proton symport ibuprofen acyl glucuronide, periplasmatic, no gene assigned.
- ibuprofen-S [cytosol] → ibuprofen-S [periplasm]. beta-glucuronidase reaction product export ibuprofen-S, periplasmatic, no gene assigned.
- ibuprofen-S [extracellular space] ⇌ ibuprofen-S [periplasm]. ibuprofen-S diffusion extracellular to periplasm, no gene assigned.
- L-Idonate [extracellular space] ⇌ L-Idonate [periplasm]. L-Idonate diffusion extracellular to periplasm, no gene assigned.
- proton [periplasm] + L-Idonate [periplasm] ⇌ proton [cytosol] + L-Idonate [cytosol]. L-idonate transport via proton symport, reversible, periplasmatic (EC 3.6.3), no gene assigned.
- L-isoleucine [extracellular space] ⇌ L-isoleucine [periplasm]. L-isoleucine diffusion extracellular to periplasm, no gene assigned.
- ATP [cytosol] + Water [cytosol] + L-isoleucine [periplasm] → ADP [cytosol] + proton [cytosol] + L-isoleucine [cytosol] + hydrogenphosphate [cytosol]. L-isoleucine transport via ABC system, periplasmatic, no gene assigned.
- proton [periplasm] + L-isoleucine [periplasm] ⇌ proton [cytosol] + L-isoleucine [cytosol]. L-isoleucine reversible transport via proton symport, periplasmatic, no gene assigned.
- Indomethacin Glucuronide [extracellular space] ⇌ Indomethacin Glucuronide [periplasm]. Indomethacin Glucuronide diffusion extracellular to periplasm, no gene assigned.
- proton [periplasm] + Indomethacin Glucuronide [periplasm] → proton [cytosol] + Indomethacin Glucuronide [cytosol]. Glucuronate transport in via proton symport Indomethacin Glucuronide, periplasmatic, no gene assigned.
- Indomethacin [cytosol] → Indomethacin [periplasm]. beta-glucuronidase reaction product export Indomethacin, periplasmatic, no gene assigned.
- Indomethacin [extracellular space] ⇌ Indomethacin [periplasm]. Indomethacin diffusion extracellular to periplasm, no gene assigned.
- indole-3-acetate [extracellular space] ⇌ indole-3-acetate [periplasm]. indole-3-acetate diffusion extracellular to periplasm, no gene assigned.
- proton [periplasm] + indole-3-acetate [periplasm] ⇌ proton [cytosol] + indole-3-acetate [cytosol]. Indole-3-acetate transport in via proton symport reversible, periplasmatic, no gene assigned.
- Indole [extracellular space] ⇌ Indole [periplasm]. Indole diffusion extracellular to periplasm, no gene assigned.
- proton [periplasm] + Indole [periplasm] ⇌ proton [cytosol] + Indole [cytosol]. Indole transport via proton symport, reversible, periplasmatic, no gene assigned.
- Inosine [extracellular space] ⇌ Inosine [periplasm]. Inosine diffusion extracellular to periplasm, no gene assigned.
- proton [periplasm] + Inosine [periplasm] ⇌ proton [cytosol] + Inosine [cytosol]. Inosine Transport in via Proton Symport, Reversible, periplasmatic, no gene assigned.
- Indanyl Glucuronide M1 [extracellular space] ⇌ Indanyl Glucuronide M1 [periplasm]. Indanyl Glucuronide M1 diffusion extracellular to periplasm, no gene assigned.
- proton [periplasm] + Indanyl Glucuronide M1 [periplasm] → proton [cytosol] + Indanyl Glucuronide M1 [cytosol]. Glucuronate transport in via proton symport Indanyl Glucuronide M1, periplasmatic, no gene assigned.
- Indinavir [cytosol] → Indinavir [periplasm]. beta-glucuronidase reaction product export Indinavir, periplasmatic, no gene assigned.
- Indinavir [extracellular space] ⇌ Indinavir [periplasm]. Indinavir diffusion extracellular to periplasm, no gene assigned.
- Isethionic acid [extracellular space] ⇌ Isethionic acid [periplasm]. Isethionic acid diffusion extracellular to periplasm, no gene assigned.
- ATP [cytosol] + Water [cytosol] + Isethionic acid [periplasm] → ADP [cytosol] + proton [cytosol] + Isethionic acid [cytosol] + hydrogenphosphate [cytosol]. isethionate transport via ABC system, periplasmatic, no gene assigned.
- Isoniazid [extracellular space] ⇌ Isoniazid [periplasm]. Isoniazid diffusion extracellular to periplasm, no gene assigned.
- Isoniazid [periplasm] ⇌ Isoniazid [cytosol]. Isoniazid permease, periplasmatic, no gene assigned.
- Isosorbide 5-Mononitrate 2-Beta-D-Glucuronide [extracellular space] ⇌ Isosorbide 5-Mononitrate 2-Beta-D-Glucuronide [periplasm]. Isosorbide 5-Mononitrate 2-Beta-D-Glucuronide diffusion extracellular to periplasm, no gene assigned.
- proton [periplasm] + Isosorbide 5-Mononitrate 2-Beta-D-Glucuronide [periplasm] → proton [cytosol] + Isosorbide 5-Mononitrate 2-Beta-D-Glucuronide [cytosol]. Glucuronate transport in via proton symport Isosorbide 5-Mononitrate 2-Beta-D-Glucuronide, periplasmatic, no gene assigned.
- Isosorbide 5-Mononitrate [cytosol] → Isosorbide 5-Mononitrate [periplasm]. beta-glucuronidase reaction product export Isosorbide 5-Mononitrate, periplasmatic, no gene assigned.
- Isosorbide 5-Mononitrate [extracellular space] ⇌ Isosorbide 5-Mononitrate [periplasm]. Isosorbide 5-Mononitrate  diffusion extracellular to periplasm, no gene assigned.
- Ketoprofen Glucuronide [extracellular space] ⇌ Ketoprofen Glucuronide [periplasm]. Ketoprofen Glucuronide diffusion extracellular to periplasm, no gene assigned.
- proton [periplasm] + Ketoprofen Glucuronide [periplasm] → proton [cytosol] + Ketoprofen Glucuronide [cytosol]. Glucuronate transport in via proton symport Ketoprofen Glucuronide, periplasmatic, no gene assigned.
- Ketoprofen (2-(3-Benzoylphenyl)Propionic Acid) [cytosol] → Ketoprofen (2-(3-Benzoylphenyl)Propionic Acid) [periplasm]. beta-glucuronidase reaction product export Ketoprofen (2-(3-Benzoylphenyl)Propionic Acid), periplasmatic, no gene assigned.
- Ketoprofen (2-(3-Benzoylphenyl)Propionic Acid) [extracellular space] ⇌ Ketoprofen (2-(3-Benzoylphenyl)Propionic Acid) [periplasm]. Ketoprofen (2-(3-Benzoylphenyl)Propionic Acid) diffusion extracellular to periplasm, no gene assigned.
- potassium [extracellular space] ⇌ potassium [periplasm]. potassium diffusion extracellular to periplasm, no gene assigned.
- potassium [periplasm] ⇌ potassium [cytosol]. potassium transport via uniport reversible (facilitated diffusion), periplasmatic, no gene assigned.
- proton [periplasm] + potassium [cytosol] → proton [cytosol] + potassium [periplasm]. potassium proton antiporter irreversible, periplasmatic, no gene assigned.
- Lactulose [extracellular space] ⇌ Lactulose [periplasm]. Lactulose diffusion extracellular to periplasm, no gene assigned.
- proton [periplasm] + Lactulose [periplasm] ⇌ proton [cytosol] + Lactulose [cytosol]. Lactulose transport via proton symport, periplasmatic, no gene assigned.
- D-lactate [extracellular space] ⇌ D-lactate [periplasm]. D-lactate diffusion extracellular to periplasm, no gene assigned.
- proton [periplasm] + D-lactate [periplasm] ⇌ proton [cytosol] + D-lactate [cytosol]. D-Lactate Transport via Proton Symport, periplasmatic, no gene assigned.
- L-lactate [extracellular space] ⇌ L-lactate [periplasm]. L-lactate diffusion extracellular to periplasm, no gene assigned.
- proton [periplasm] + L-lactate [periplasm] ⇌ proton [cytosol] + L-lactate [cytosol]. L-Lactate Reversible Transport via Proton Symport, periplasmatic, no gene assigned.
- Lactose [extracellular space] ⇌ Lactose [periplasm]. Lactose diffusion extracellular to periplasm, no gene assigned.
- ATP [cytosol] + Water [cytosol] + Lactose [periplasm] → ADP [cytosol] + proton [cytosol] + Lactose [cytosol] + hydrogenphosphate [cytosol]. lactose transport via ABC system (import), periplasmatic, no gene assigned.
- proton [periplasm] + Lactose [periplasm] ⇌ proton [cytosol] + Lactose [cytosol]. Lactose transport via proton symport, periplasmatic, no gene assigned.
- L-cysteate(1-) [extracellular space] ⇌ L-cysteate(1-) [periplasm]. L-cysteate(1-) diffusion extracellular to periplasm, no gene assigned.
- L-cysteate(1-) [periplasm] + ATP [cytosol] + Water [cytosol] → L-cysteate(1-) [cytosol] + ADP [cytosol] + proton [cytosol] + hydrogenphosphate [cytosol]. L-cysteate transport via ABC system, periplasmatic, no gene assigned.
- L-leucine [extracellular space] ⇌ L-leucine [periplasm]. L-leucine diffusion extracellular to periplasm, no gene assigned.
- ATP [cytosol] + Water [cytosol] + L-leucine [periplasm] → ADP [cytosol] + proton [cytosol] + L-leucine [cytosol] + hydrogenphosphate [cytosol]. L-leucine transport via ABC system, periplasmatic, no gene assigned.
- proton [periplasm] + L-leucine [periplasm] ⇌ proton [cytosol] + L-leucine [cytosol]. L-leucine reversible transport via proton symport, periplasmatic, no gene assigned.
- Losartan-E3174/ losartan-M6 [cytosol] → Losartan-E3174/ losartan-M6 [periplasm]. beta-glucuronidase reaction product export Losartan-E3174/ losartan-M6, periplasmatic, no gene assigned.
- Losartan-E3174/ losartan-M6 [extracellular space] ⇌ Losartan-E3174/ losartan-M6 [periplasm]. Losartan-E3174/ losartan-M6 diffusion extracellular to periplasm, no gene assigned.
- Losartan-N1-glucuronide [extracellular space] ⇌ Losartan-N1-glucuronide [periplasm]. Losartan-N1-glucuronide diffusion extracellular to periplasm, no gene assigned.
- proton [periplasm] + Losartan-N1-glucuronide [periplasm] → proton [cytosol] + Losartan-N1-glucuronide [cytosol]. Glucuronate transport in via proton symport Losartan-N1-glucuronide, periplasmatic, no gene assigned.
- Losartan-M4 (glucuronide derivative) [extracellular space] ⇌ Losartan-M4 (glucuronide derivative) [periplasm]. Losartan-M4 (glucuronide derivative) diffusion extracellular to periplasm, no gene assigned.
- proton [periplasm] + Losartan-M4 (glucuronide derivative) [periplasm] → proton [cytosol] + Losartan-M4 (glucuronide derivative) [cytosol]. Glucuronate transport in via proton symport Losartan-M4 (glucuronide derivative), periplasmatic, no gene assigned.
- Losartan-N2-glucuronide / Losartan-M7 [extracellular space] ⇌ Losartan-N2-glucuronide / Losartan-M7 [periplasm]. Losartan-N2-glucuronide / Losartan-M7 diffusion extracellular to periplasm, no gene assigned.
- proton [periplasm] + Losartan-N2-glucuronide / Losartan-M7 [periplasm] → proton [cytosol] + Losartan-N2-glucuronide / Losartan-M7 [cytosol]. Glucuronate transport in via proton symport Losartan-N2-glucuronide / Losartan-M7, periplasmatic, no gene assigned.
- Losartan [cytosol] → Losartan [periplasm]. beta-glucuronidase reaction product export Losartan, periplasmatic, no gene assigned.
- Losartan [extracellular space] ⇌ Losartan [periplasm]. Losartan diffusion extracellular to periplasm, no gene assigned.
- Glycodeoxycholic Acid [extracellular space] ⇌ Glycodeoxycholic Acid [periplasm]. Glycodeoxycholic Acid diffusion extracellular to periplasm, no gene assigned.
- Maltohexaose [extracellular space] ⇌ Maltohexaose [periplasm]. Maltohexaose diffusion extracellular to periplasm, no gene assigned.
- ATP [cytosol] + Water [cytosol] + Maltohexaose [periplasm] → ADP [cytosol] + proton [cytosol] + Maltohexaose [cytosol] + hydrogenphosphate [cytosol]. maltohexaose transport via ABC system, periplasmatic, no gene assigned.
- maltotriose [extracellular space] ⇌ maltotriose [periplasm]. maltotriose diffusion extracellular to periplasm, no gene assigned.
- ATP [cytosol] + Water [cytosol] + maltotriose [periplasm] → ADP [cytosol] + proton [cytosol] + maltotriose [cytosol] + hydrogenphosphate [cytosol]. Maltotriose transport via ABC system, periplasmatic (EC 3.6.3), no gene assigned.
- Maltose [extracellular space] ⇌ Maltose [periplasm]. Maltose diffusion extracellular to periplasm, no gene assigned.
- ATP [cytosol] + Water [cytosol] + Maltose [periplasm] → ADP [cytosol] + proton [cytosol] + Maltose [cytosol] + hydrogenphosphate [cytosol]. maltose transport via ABC system, periplasmatic (EC 3.6.3.19), no gene assigned.
- Maltose [periplasm] + Phosphoenolpyruvate [cytosol] → Maltose 6-phosphate [cytosol] + Pyruvate [cytosol]. maltose transport via PEP:Pyr PTS, periplasmatic, no gene assigned.
- L-malate [extracellular space] ⇌ L-malate [periplasm]. (S)-malate(2-) diffusion extracellular to periplasm, no gene assigned.
- 2 proton [periplasm] + L-malate [periplasm] → 2 proton [cytosol] + L-malate [cytosol]. Malate transport via proton symport (2 H), periplasmatic, no gene assigned.
- proton [periplasm] + L-malate [periplasm] ⇌ proton [cytosol] + L-malate [cytosol]. L-malate reversible transport via proton symport, periplasmatic, no gene assigned.
- D-Mannose 6-phosphate [extracellular space] ⇌ D-Mannose 6-phosphate [periplasm]. D-Mannose 6-phosphate diffusion extracellular to periplasm, no gene assigned.
- D-Mannose 6-phosphate [periplasm] + 2 hydrogenphosphate [cytosol] → D-Mannose 6-phosphate [cytosol] + 2 hydrogenphosphate [periplasm]. Mannose-6-phosphate transport via phosphate antiport, periplasmatic, no gene assigned.
- mannotriose (beta-1,4) [extracellular space] ⇌ mannotriose (beta-1,4) [periplasm]. mannotriose (beta-1,4) diffusion extracellular to periplasm, no gene assigned.
- ATP [cytosol] + Water [cytosol] + mannotriose (beta-1,4) [periplasm] → ADP [cytosol] + proton [cytosol] + mannotriose (beta-1,4) [cytosol] + hydrogenphosphate [cytosol]. mannotriose transport via ABC transporter, periplasmatic, no gene assigned.
- D-Mannose [extracellular space] ⇌ D-Mannose [periplasm]. D-Mannose diffusion extracellular to periplasm, no gene assigned.
- ATP [cytosol] + Water [cytosol] + D-Mannose [periplasm] → ADP [cytosol] + proton [cytosol] + D-Mannose [cytosol] + hydrogenphosphate [cytosol]. mannose transport via ABC transporter, periplasmatic, no gene assigned.
- D-Mannose [periplasm] + Phosphoenolpyruvate [cytosol] → D-Mannose 6-phosphate [cytosol] + Pyruvate [cytosol]. D-mannose transport via PEP:Pyr PTS, periplasmatic, no gene assigned.
- Midazolam-Glucuronide [extracellular space] ⇌ Midazolam-Glucuronide [periplasm]. Midazolam-Glucuronide diffusion extracellular to periplasm, no gene assigned.
- proton [periplasm] + Midazolam-Glucuronide [periplasm] → proton [cytosol] + Midazolam-Glucuronide [cytosol]. Glucuronate transport in via proton symport Midazolam-glucuronide, periplasmatic, no gene assigned.
- Midazolam Glucuronide [extracellular space] ⇌ Midazolam Glucuronide [periplasm]. Midazolam Glucuronide diffusion extracellular to periplasm, no gene assigned.
- proton [periplasm] + Midazolam Glucuronide [periplasm] → proton [cytosol] + Midazolam Glucuronide [cytosol]. Glucuronate transport in via proton symport Midazolam Glucuronide, periplasmatic, no gene assigned.
- Midazolam [cytosol] → Midazolam [periplasm]. beta-glucuronidase reaction product export Midazolam, periplasmatic, no gene assigned.
- Midazolam [extracellular space] ⇌ Midazolam [periplasm]. Midazolam diffusion extracellular to periplasm, no gene assigned.
- Melibiose [extracellular space] ⇌ Melibiose [periplasm]. Melibiose diffusion extracellular to periplasm, no gene assigned.
- proton [periplasm] + Melibiose [periplasm] ⇌ proton [cytosol] + Melibiose [cytosol]. Melibiose transport in via symport, reversible, periplasmatic, no gene assigned.
- methanol [extracellular space] ⇌ methanol [periplasm]. methanol diffusion extracellular to periplasm, no gene assigned.
- methanol [periplasm] ⇌ methanol [cytosol]. Methanol Diffusion, periplasmatic, no gene assigned.
- L-methionyl-L-alanine [extracellular space] ⇌ L-methionyl-L-alanine [periplasm]. L-methionyl-L-alanine diffusion extracellular to periplasm, no gene assigned.
- ATP [cytosol] + Water [cytosol] + L-methionyl-L-alanine [periplasm] → ADP [cytosol] + proton [cytosol] + L-methionyl-L-alanine [cytosol] + hydrogenphosphate [cytosol]. L-methionyl-L-alanine transport via ABC system, periplasmatic, no gene assigned.
- L-methionine-R-sulfoxide [extracellular space] ⇌ L-methionine-R-sulfoxide [periplasm]. L-methionine-R-sulfoxide diffusion extracellular to periplasm, no gene assigned.
- ATP [cytosol] + Water [cytosol] + L-methionine-R-sulfoxide [periplasm] → ADP [cytosol] + proton [cytosol] + L-methionine-R-sulfoxide [cytosol] + hydrogenphosphate [cytosol]. L-methionine R-oxide transport via ABC system, periplasmatic, no gene assigned.
- L-Methionine Sulfoxide [extracellular space] ⇌ L-Methionine Sulfoxide [periplasm]. L-Methionine Sulfoxide diffusion extracellular to periplasm, no gene assigned.
- ATP [cytosol] + Water [cytosol] + L-Methionine Sulfoxide [periplasm] → ADP [cytosol] + proton [cytosol] + L-Methionine Sulfoxide [cytosol] + hydrogenphosphate [cytosol]. L-methionine S-oxide transport via ABC system, periplasmatic, no gene assigned.
- D-Methionine [extracellular space] ⇌ D-Methionine [periplasm]. D-Methionine diffusion extracellular to periplasm, no gene assigned.
- ATP [cytosol] + Water [cytosol] + D-Methionine [periplasm] → ADP [cytosol] + proton [cytosol] + D-Methionine [cytosol] + hydrogenphosphate [cytosol]. D-methionine transport via ABC system, periplasmatic, no gene assigned.
- L-methionine [extracellular space] ⇌ L-methionine [periplasm]. L-methionine diffusion extracellular to periplasm, no gene assigned.
- ATP [cytosol] + Water [cytosol] + L-methionine [periplasm] → ADP [cytosol] + proton [cytosol] + L-methionine [cytosol] + hydrogenphosphate [cytosol]. L-methionine transport via ABC system, periplasmatic, no gene assigned.
- magnesium [extracellular space] ⇌ magnesium [periplasm]. magnesium diffusion extracellular to periplasm, no gene assigned.
- ATP [cytosol] + Water [cytosol] + magnesium [periplasm] → ADP [cytosol] + proton [cytosol] + magnesium [cytosol] + hydrogenphosphate [cytosol]. magnesium transport via ABC system, periplasmatic, no gene assigned.
- magnesium [cytosol] ⇌ magnesium [periplasm]. magnesium transport in/out via permease (no H+), periplasmatic, no gene assigned.
- Misonidazole Glucuronide [extracellular space] ⇌ Misonidazole Glucuronide [periplasm]. Misonidazole Glucuronide diffusion extracellular to periplasm, no gene assigned.
- proton [periplasm] + Misonidazole Glucuronide [periplasm] → proton [cytosol] + Misonidazole Glucuronide [cytosol]. Glucuronate transport in via proton symport Misonidazole Glucuronide, periplasmatic, no gene assigned.
- Misonidazole [cytosol] → Misonidazole [periplasm]. beta-glucuronidase reaction product export Misonidazole, periplasmatic, no gene assigned.
- Misonidazole [extracellular space] ⇌ Misonidazole [periplasm]. Misonidazole diffusion extracellular to periplasm, no gene assigned.
- Menaquinone 8 [cytosol] ⇌ Menaquinone 8 [periplasm]. Menaquinone Secretion/ Uptake (Menaquinone 8), periplasmatic, no gene assigned.
- Menaquinone 8 [extracellular space] ⇌ Menaquinone 8 [periplasm]. Menaquinone 8 diffusion extracellular to periplasm, no gene assigned.
- Mn2+ [extracellular space] ⇌ Mn2+ [periplasm]. Mn2+ diffusion extracellular to periplasm, no gene assigned.
- proton [periplasm] + Mn2+ [periplasm] → proton [cytosol] + Mn2+ [cytosol]. manganese transport in via proton symport, periplasmatic, no gene assigned.
- D-Mannitol [extracellular space] ⇌ D-Mannitol [periplasm]. D-Mannitol diffusion extracellular to periplasm, no gene assigned.